A KEGG organism pathway
Organism: Endosymbiont of Sipalinus gigas (Prokaryotes > Bacteria > other Gammaproteobacteria > Nardonella)
Genes are placed on KEGG's reference pathway by orthology. The organism may not use every step.
Only part of this genome's gene assignments is listed here.

Reaction sequence 1
1. Phosphoenolpyruvate + D-Erythrose 4-phosphate <=> 2-Dehydro-3-deoxy-D-arabino-heptonate 7-phosphate. Phosphoenolpyruvate + D-Erythrose 4-phosphate + H2O <=> 2-Dehydro-3-deoxy-D-arabino-heptonate 7-phosphate + Orthophosphate (R01826, EC 2.5.1.54). Catalysed by 3-deoxy-7-phosphoheptulonate synthase: aroF (NARSGI1_00620).
2. 2-Dehydro-3-deoxy-D-arabino-heptonate 7-phosphate <=> 3-Dehydroquinate. 2-Dehydro-3-deoxy-D-arabino-heptonate 7-phosphate <=> 3-Dehydroquinate + Orthophosphate (R03083, EC 4.2.3.4). Catalysed by 3-dehydroquinate synthase: aroB (NARSGI1_00570).
3. 3-Dehydroquinate <=> 3-Dehydroshikimate. 3-Dehydroquinate <=> 3-Dehydroshikimate + H2O (R03084, EC 4.2.1.10). Catalysed by 3-dehydroquinate dehydratase II: aroQ (NARSGI1_01420).
4. 3-Dehydroshikimate <=> Shikimate. Shikimate + NADP+ <=> 3-Dehydroshikimate + NADPH + H+ (R02413, EC 1.1.1.25). Catalysed by shikimate dehydrogenase: aroE (NARSGI1_00840).
5. Shikimate <=> Shikimate 3-phosphate. ATP + Shikimate <=> ADP + Shikimate 3-phosphate (R02412, EC 2.7.1.71). Catalysed by shikimate kinase: aroK (NARSGI1_00580).
6. Shikimate 3-phosphate <=> 5-O-(1-Carboxyvinyl)-3-phosphoshikimate. Phosphoenolpyruvate + Shikimate 3-phosphate <=> Orthophosphate + 5-O-(1-Carboxyvinyl)-3-phosphoshikimate (R03460, EC 2.5.1.19). Catalysed by 3-phosphoshikimate 1-carboxyvinyltransferase: aroA (NARSGI1_00060).
7. 5-O-(1-Carboxyvinyl)-3-phosphoshikimate <=> Chorismate. 5-O-(1-Carboxyvinyl)-3-phosphoshikimate <=> Chorismate + Orthophosphate (R01714, EC 4.2.3.5). Catalysed by chorismate synthase: aroC (NARSGI1_01710).

Further reactions
- L-Glutamate <=> L-Glutamyl-tRNA(Glu). tRNA(Glu) + L-Glutamate + ATP <=> L-Glutamyl-tRNA(Glu) + Diphosphate + AMP (R05578, EC 6.1.1.17). Catalysed by glutamyl-tRNA synthetase: gltX (NARSGI1_02220).
- Chorismate <=> Prephenate (R01715, EC 5.4.99.5). Catalysed by chorismate mutase / prephenate dehydrogenase: tyrA (NARSGI1_00610).
- trans,trans-Farnesyl diphosphate <=> di-trans,poly-cis-Undecaprenyl diphosphate. trans,trans-Farnesyl diphosphate + 8 Isopentenyl diphosphate <=> di-trans,poly-cis-Undecaprenyl diphosphate + 8 Diphosphate (R06447, EC 2.5.1.31). Catalysed by undecaprenyl diphosphate synthase: uppS (NARSGI1_01550).
- Dimethylallyl diphosphate <=> tRNA containing 6-isopentenyladenosine. Dimethylallyl diphosphate + tRNA adenine <=> Diphosphate + tRNA containing 6-isopentenyladenosine (R01122, EC 2.5.1.75). Catalysed by tRNA dimethylallyltransferase: miaA (NARSGI1_01980).
- Phosphatidylserine <=> Phosphatidylethanolamine. Phosphatidylserine <=> Phosphatidylethanolamine + CO2 (R02055, EC 4.1.1.65). Catalysed by phosphatidylserine decarboxylase: psd (NARSGI1_01940).
- D-Glyceraldehyde 3-phosphate <=> Glycerone phosphate (R01015, EC 5.3.1.1). Catalysed by triosephosphate isomerase (TIM): tpiA (NARSGI1_01880).
- D-Glyceraldehyde 3-phosphate + D-Fructose 6-phosphate <=> D-Erythrose 4-phosphate + D-Xylulose 5-phosphate. D-Fructose 6-phosphate + D-Glyceraldehyde 3-phosphate <=> D-Erythrose 4-phosphate + D-Xylulose 5-phosphate (R01067, EC 2.2.1.1). Catalysed by transketolase: tktA (NARSGI1_02170).
- D-Glyceraldehyde 3-phosphate + Sedoheptulose 7-phosphate <=> D-Xylulose 5-phosphate + D-Ribose 5-phosphate. Sedoheptulose 7-phosphate + D-Glyceraldehyde 3-phosphate <=> D-Ribose 5-phosphate + D-Xylulose 5-phosphate (R01641, EC 2.2.1.1). Catalysed by transketolase: tktA.
- Prephenate <=> 3-(4-Hydroxyphenyl)pyruvate. Prephenate + NAD+ <=> 3-(4-Hydroxyphenyl)pyruvate + CO2 + NADH + H+ (R01728, EC 1.3.1.12). Catalysed by chorismate mutase / prephenate dehydrogenase: tyrA.
- Aminofructose 6-phosphate <=> Iminoerythrose 4-phosphate. Aminofructose 6-phosphate + D-Ribose 5-phosphate <=> Iminoerythrose 4-phosphate + Sedoheptulose 7-phosphate (R06590, EC 2.2.1.1). Catalysed by transketolase: tktA.
- AMP <=> ADP. ATP + AMP <=> 2 ADP (R00127, EC 2.7.4.3). Catalysed by adenylate kinase: adk (NARSGI1_01730).

This pathway is Biosynthesis of secondary metabolites - Endosymbiont of Sipalinus gigas.
KEGG pathway eof01110
Class: Pathway map

Modules complete in this genome
- Shikimate pathway, phosphoenolpyruvate + erythrose-4P => chorismate (M00022)
